One subsystem of 1033744.3 (emmamglass/ProbioticsAndWomensHealth), a genome-scale metabolic model of Peptoniphilus senegalensis JC140: 14 reactions and 9 genes.
The model file names no subsystems; reactions are grouped by the subsystem or pathway that their identifiers have in BiGG, VMH, KEGG or MetaCyc, so a group may be only a fragment of its pathway.
The model names genes by KEGG entries, such as acf:AciM339_1462. These are probably homologs, not this organism's own genes.

- 5-Formyltetrahydrofolate + L-Glutamate -> N-Formyl-L-glutamate + H+ + Tetrahydrofolate in the cytosol. 5-Formyltetrahydrofolate:L-glutamate N-formiminotransferase (EC 2.1.2.5), encoded by acf:AciM339_1462 or phar:NCTC13077_00302.
- 2 NADPH + Folate + 2 H+ <-> 2 NADP + Tetrahydrofolate in the cytosol. 5,6,7,8-Tetrahydrofolate:Nadp+ Oxidoreductase (EC 1.5.1.3), encoded by phar:NCTC13077_01242.
- NADP + Tetrahydrofolate <-> NADPH + H+ + Dihydrofolate in the cytosol. 5,6,7,8-tetrahydrofolate:NADP+ oxidoreductase (EC 1.5.1.3), encoded by phar:NCTC13077_01242.
- NAD + Dihydrofolate <-> NADH + H+ + Folate in the cytosol. Dihydrofolate:NAD+ oxidoreductase (EC 1.5.1.3), encoded by phar:NCTC13077_01242.
- 2 NAD + Tetrahydrofolate <-> 2 NADH + 2 H+ + Folate in the cytosol. 5,6,7,8-Tetrahydrofolate:NAD+ oxidoreductase (EC 1.5.1.3), encoded by phar:NCTC13077_01242.
- NADP + Dihydrofolate <-> NADPH + H+ + Folate in the cytosol. Dihydrofolate:NADP+ oxidoreductase (EC 1.5.1.3), encoded by phar:NCTC13077_01242.
- NADH + H+ + Dihydrofolate <-> NAD + Tetrahydrofolate in the cytosol. 5,6,7,8-Tetrahydrofolate:NAD+ oxidoreductase (EC 1.5.1.3), encoded by phar:NCTC13077_01242.
- 10-Formyltetrahydrofolate + L-Methionyl-tRNA <-> N-Formylmethionyl-tRNA + H+ + Tetrahydrofolate in the cytosol. 10-Formyltetrahydrofolate:L-methionyl-tRNA N-formyltransferase (EC 2.1.2.9), encoded by phar:NCTC13077_00762 or eat:EAT1b_2867.
- N-Formyl-GAR + 2 H+ + Tetrahydrofolate <-> GAR + H2O + 5-10-Methenyltetrahydrofolate in the cytosol. N2-Formyl-N1-(5-phospho-D-ribosyl)glycinamide formyltransferase (EC 2.1.2.2), encoded by phar:NCTC13077_01024.
- 5-Formiminotetrahydrofolate + 2 H+ <-> 5-10-Methenyltetrahydrofolate + NH3 in the cytosol. 5-Formiminotetrahydrofolate ammonia-lyase (cyclizing) (EC 4.3.1.4), encoded by acf:AciM339_1462.
- H+ + 10-Formyltetrahydrofolate <-> H2O + 5-10-Methenyltetrahydrofolate in the cytosol. Methenyltetrahydrofolate Cyclohydrolase (EC 3.5.4.9), encoded by phar:NCTC13077_01549.
- NADPH + 5-10-Methenyltetrahydrofolate <-> NADP + 5-10-Methylenetetrahydrofolate in the cytosol. Methylenetetrahydrofolate Dehydrogenase (Nadp+) (EC 1.5.1.5), encoded by phar:NCTC13077_01549.
- ATP + Formate + Tetrahydrofolate <-> ADP + Phosphate + 10-Formyltetrahydrofolate in the cytosol. Formate--Tetrahydrofolate Ligase (EC 6.3.4.3), encoded by phar:NCTC13077_00303.
- ATP + 5-Formyltetrahydrofolate -> ADP + Phosphate + 5-10-Methenyltetrahydrofolate in the cytosol. 5-Formyltetrahydrofolate Cyclo-Ligase (EC 6.3.3.2), encoded by phar:NCTC13077_01248.

Genes: phar:NCTC13077_01242, acf:AciM339_1462, phar:NCTC13077_00302, phar:NCTC13077_00762, eat:EAT1b_2867, phar:NCTC13077_01024, phar:NCTC13077_00303, phar:NCTC13077_01248, phar:NCTC13077_01549

Subsystem: One carbon pool by folate